AGORA2 Lactobacillus animalis KCTC 3501: Galactose metabolism
Organism: Lactobacillus animalis KCTC 3501
6 reactions and 7 genes.
Reactions are grouped by the subsystem they have in other AGORA2 strains.

1. b-galactosidase, EC 3.2.1.23
   H2O + Lactose → D-Galactose + D-glucose  (cytoplasm)
   Genes: g.3735.peg.1709 or g.3735.peg.1709
   MetaNetX MNXR93705

2. Galactokinase, EC 2.7.1.6
   ATP + D-Galactose → ADP + D-galactopyranose 1-phosphate + H+  (cytoplasm)
   Genes: g.3735.peg.1330
   MetaNetX MNXR32659

3. Galactose-1-Phosphate Uridylyltransferase, EC 2.7.7.10, 2.7.7.64
   D-galactopyranose 1-phosphate + H+ + UTP ⇌ Diphosphate + UDP-D-galactose(2-)  (cytoplasm)
   Genes: g.3735.peg.1158 or g.3735.peg.1436 or g.3735.peg.1666
   Rhea 14212; KEGG R00502; MetaNetX MNXR100014

4. UDPglucose 4-Epimerase, EC 5.1.3.2
   UDPglucose ⇌ UDP-D-galactose(2-)  (cytoplasm)
   Genes: g.3735.peg.1094
   KEGG R00291; MetaNetX MNXR105057

5. UDPglucose-Hexose-1-Phosphate Uridylyltransferase, EC 2.7.7.12
   D-galactopyranose 1-phosphate + UDPglucose ⇌ D-Glucose 1-phosphate + UDP-D-galactose(2-)  (cytoplasm)
   KEGG R00955; MetaNetX MNXR105090

6. UTP-Glucose-1-Phosphate Uridylyltransferase, EC 2.7.7.9
   D-Glucose 1-phosphate + H+ + UTP ⇌ Diphosphate + UDPglucose  (cytoplasm)
   Genes: g.3735.peg.1736
   MetaNetX MNXR69105